Path2Models BMID000000140983: D-Alanine metabolism
Organism: Escherichia coli (strain K12 / MC4100 / BW2952)
2 reactions and 8 genes.
The model assigns no subsystems; reactions are grouped by the KEGG pathway of their KEGG reaction, so a group may be only a fragment of its pathway. Arrows are two-way because the pipeline did not curate directions.

reaction | equation | compartment | EC | gene rule | PMID
MNXR614_i: D-alanine:D-alanine ligase (ADP-forming) | H(+) + D-alanyl-D-alanine + ADP + phosphate ⇌ 2 D-alanine zwitterion + ATP | intracellular | 6.3.2.4 | BWG_0087 or BWG_0265 or MetaCyc_GI18_90_MONOMER or MetaCyc_GI18_277_MONOMER | -
MNXR626_i: alanine racemase | D-alanine zwitterion ⇌ L-alanine zwitterion | intracellular | 5.1.1.1 | BWG_1015 or BWG_3766 or MetaCyc_GI18_1052_MONOMER or MetaCyc_GI18_3928_MONOMER | -